Model Exported from COBRA Toolbox (emilpaulitz/PCM), a genome-scale metabolic model of Arabidopsis thaliana: subsystems with one or two reactions (part 2 of 2)

MetaCyc:adenine and adenosine salvage II
1. AMP:diphosphate phospho-D-ribosyltransferase (R00190), EC 2.4.2.7
   Diphosphate, Pyrophosphate + Adenosine 5-monophosphate ⇌ 5-Phosphoribosyl 1-pyrophosphate + Adenine  (chloroplast)
   Genes: APT1

MetaCyc:S-methyl-5-thio-alpha-D-ribose 1-phosphate degradation I
1. 2-oxoglutaramate amidohydrolase (R00269), EC 3.5.1.111, 3.5.1.3
   H2O, water + 2-Oxoglutaramate → Ammonia + alpha-Ketoglutarate, 2-Oxoglutarate + H+, proton  (chloroplast)
   Genes: AT5G12040
   Note: Imported from aragem model, gpr from Uniprot

MetaCyc:ethanol degradation II
1. acetaldehyde:NAD+ oxidoreductase (R00710), EC 1.2.1.3, 1.2.1.5
   H2O, water + Nicotinamide adenine dinucleotide + Acetaldehyde → Nicotinamide adenine dinucleotide - reduced + Acetate + 2 H+, proton  (chloroplast)
   Genes: ALDH3I1
   Note: Imported from aragem model, gpr from Uniprot

MetaCyc:3-(4-hydroxyphenyl)pyruvate biosynthesis
1. L-tyrosine:2-oxoglutarate aminotransferase (R00734), EC 2.6.1.1, 2.6.1.9
   alpha-Ketoglutarate, 2-Oxoglutarate + H+, proton + L-Tyrosine ⇌ Glutamate + 3-(4-Hydroxyphenyl)pyruvate  (chloroplast)
   Genes: ASP5 or ASP3 or HISN6B or HPA1 or AAT

MetaCyc:L-tyrosine degradation I
1. L-tyrosine:2-oxoglutarate aminotransferase (R00734), EC 2.6.1.1, 2.6.1.9
   alpha-Ketoglutarate, 2-Oxoglutarate + H+, proton + L-Tyrosine ⇌ Glutamate + 3-(4-Hydroxyphenyl)pyruvate  (chloroplast)
   Genes: ASP5 or ASP3 or HISN6B or HPA1 or AAT
2. 4-hydroxyphenylpyruvate:oxygen oxidoreductase (hydroxylating,decarboxylating); 1.13.11.27 (R02521)
   O2, oxygen + 3-(4-Hydroxyphenyl)pyruvate → CO2, carbon dioxide + Homogentisate  (chloroplast)
   Genes: PDS1

MetaCyc:gamma-glutamyl cycle
1. L-cysteinylglycine dipeptidase (R00899), EC 3.4.11.1, 3.4.11.2, 3.4.11.23, 3.4.13.-
   H2O, water + Cys-Gly → Glycine + Cysteine  (chloroplast)
   Genes: AT4G30910 or LAP2
   Note: Imported from aragem model, gpr from Uniprot

MetaCyc:glutathione degradation
1. L-cysteinylglycine dipeptidase (R00899), EC 3.4.11.1, 3.4.11.2, 3.4.11.23, 3.4.13.-
   H2O, water + Cys-Gly → Glycine + Cysteine  (chloroplast)
   Genes: AT4G30910 or LAP2
   Note: Imported from aragem model, gpr from Uniprot

MetaCyc:pyrimidine salvage pathway
1. GTP:uridine 5'-phosphotransferase (R00968), EC 2.7.1.48
   Guanosine triphosphate + Uridine → Guanosine diphosphate + H+, proton + Uridine 5-phosphate  (chloroplast)
   Genes: UKL2 or UK/UPRT1
   Note: Imported from aragem model, gpr from Uniprot
2. UMP:diphosphate phospho-alpha-D-ribosyltransferase (R00966), EC 2.4.2.9
   Diphosphate, Pyrophosphate + Uridine 5-phosphate ⇌ Uracil + 5-Phosphoribosyl 1-pyrophosphate  (chloroplast)
   Genes: UPP

MetaCyc:myo-inositol biosynthesis
1. 1D-myo-inositol-3-phosphate lyase (isomerizing) (R07324), EC 5.5.1.4
   D-Glucose 6-phosphate → 1D-myo-Inositol 3-phosphate  (chloroplast)
2. 1D-myo-inositol 3-phosphate phosphohydrolase (R01187), EC 3.1.3.25
   H2O, water + 1D-myo-Inositol 3-phosphate → Orthophosphate + 2 H+, proton + myo-Inositol  (chloroplast)
   Genes: IMPL1 or IMPL2
   Note: Imported from aragem model, gpr from Uniprot

MetaCyc:guanosine deoxyribonucleotides de novo biosynthesis I
1. ATP:dGDP phosphotransferase (R01857), EC 2.7.4.6
   Adenosine 5-triphosphate + H+, proton + dGDP → Adenosine 5-diphosphate + dGTP  (chloroplast)
   Genes: NDPK3 or NDPK2 or AT4G23900

MetaCyc:purine deoxyribonucleosides salvage
1. ATP:dGDP phosphotransferase (R01857), EC 2.7.4.6
   Adenosine 5-triphosphate + H+, proton + dGDP → Adenosine 5-diphosphate + dGTP  (chloroplast)
   Genes: NDPK3 or NDPK2 or AT4G23900

MetaCyc:methylglyoxal degradation I
1. (R)-S-Lactoylglutathione methylglyoxal-lyase (isomerizing) (R02530), EC 4.4.1.5
   (R)-S-Lactoylglutathione ⇌ Glutathione + H+, proton + Methylglyoxal  (chloroplast)
   Genes: AT1G67280

MetaCyc:methylglyoxal degradation VIII
1. (R)-S-Lactoylglutathione methylglyoxal-lyase (isomerizing) (R02530), EC 4.4.1.5
   (R)-S-Lactoylglutathione ⇌ Glutathione + H+, proton + Methylglyoxal  (chloroplast)
   Genes: AT1G67280

MetaCyc:glycine betaine biosynthesis III (plants)
1. p-cumic alcohol:NAD+ oxidoreductase (R02565), EC 1.2.1.8
   H2O, water + Nicotinamide adenine dinucleotide + Betaine aldehyde ⇌ Nicotinamide adenine dinucleotide - reduced + 2 H+, proton + Betaine  (chloroplast)
   Genes: ALDH10A8
   Note: Imported from aragem model, gpr from Uniprot

MetaCyc:hydroxymethylpyrimidine salvage
1. ATP:4-amino-5-hydroxymethyl-2-methylpyrimidine 5-phosphotransferase (R03471), EC 2.7.1.49
   Adenosine 5-triphosphate + H+, proton + 4-Amino-5-hydroxymethyl-2-methylpyrimidine → Adenosine 5-diphosphate + 4-Amino-2-methyl-5-(phosphooxymethyl)pyrimidine  (chloroplast)
   Genes: TH1
   Note: Imported from aragem model, gpr from Uniprot
2. ATP:4-amino-2-methyl-5-phosphomethylpyrimidine phosphotransferase (R04509), EC 2.7.4.7
   Adenosine 5-triphosphate + 4-Amino-2-methyl-5-(phosphooxymethyl)pyrimidine → Adenosine 5-diphosphate + 2 H+, proton + 4-Amino-5-hydroxymethyl-2-methylpyrimidine diphosphate  (chloroplast)
   Genes: A0A0B2SKQ5
   Note: Imported from aragem model, gpr from Uniprot

MetaCyc:4-amino-2-methyl-5-diphosphomethylpyrimidine biosynthesis I
1. 5-amino-1-(5-phospho-D-ribosyl)imidazole formate-lyase (decarboxylating, 4-amino-2-methyl-5-phosphomethylpyrimidine-forming) (R03472), EC 4.1.99.17
   S-Adenosylmethionine + 5-Aminoimidazole ribonucleotide ⇌ Formate + L-Methionine + H+, proton + 5'-Deoxyadenosine + 4-Amino-2-methyl-5-(phosphooxymethyl)pyrimidine + CO  (chloroplast)
   Genes: THIC
2. ATP:4-amino-2-methyl-5-phosphomethylpyrimidine phosphotransferase (R04509), EC 2.7.4.7
   Adenosine 5-triphosphate + 4-Amino-2-methyl-5-(phosphooxymethyl)pyrimidine → Adenosine 5-diphosphate + 2 H+, proton + 4-Amino-5-hydroxymethyl-2-methylpyrimidine diphosphate  (chloroplast)
   Genes: A0A0B2SKQ5
   Note: Imported from aragem model, gpr from Uniprot

MetaCyc:selenate reduction
1. ATP:selenate adenylyltransferase (R04929), EC 2.7.7.4
   Adenosine 5-triphosphate + H+, proton + Selenate → Diphosphate, Pyrophosphate + Adenylyl selenate  (chloroplast)
   Genes: APS3 or APS4 or APS1 or APS2
   Note: Imported from aragem model, gpr from Uniprot

Carotenoid biosynthesis
1. 7,9,7',9'-tetracis-lycopene cis-trans-isomerase (R07512), EC 5.2.1.13
   7,9,7',9'-tetracis-Lycopene → Lycopene  (chloroplast)
   Genes: CRTISO
   Note: Imported from aragem model, gpr from Uniprot

MetaCyc:trans-lycopene biosynthesis II (oxygenic phototrophs and green sulfur bacteria)
1. 7,9,7',9'-tetracis-lycopene cis-trans-isomerase (R07512), EC 5.2.1.13
   7,9,7',9'-tetracis-Lycopene → Lycopene  (chloroplast)
   Genes: CRTISO
   Note: Imported from aragem model, gpr from Uniprot
2. 9,15,9'-tricis-zeta-carotene cis-trans-isomerase (R09655), EC 5.2.1.12
   9,15,9'-tricis-zeta-Carotene ⇌ 9,9'-dicis-zeta-Carotene  (chloroplast)
   Genes: Z-ISO

MetaCyc:nonaprenyl diphosphate biosynthesis I
1. geranyl-diphosphate:isopentenyl-diphosphate transtransferase (adding 7 isopentenyl units) (R09250), EC 2.5.1.84
   3 H+, proton + 7 [PR0101] Isopentenyl_diphosphate + Geranyl_diphosphate → 7 Diphosphate, Pyrophosphate + all-trans-Nonaprenyl diphosphate  (chloroplast)
   Genes: Os05g0582300 or Os12g0271700
   Note: Imported from aragem model, gpr from Uniprot

MetaCyc:nonaprenyl diphosphate biosynthesis II
1. geranylgeranyl-diphosphate:isopentenyl-diphosphate transtransferase (adding 5 isopentenyl units; 2.5.1.85 (R09251)
   3 H+, proton + 5 [PR0101] Isopentenyl_diphosphate + Geranylgeranyl_diphosphate → 5 Diphosphate, Pyrophosphate + all-trans-Nonaprenyl diphosphate  (chloroplast)
   Genes: SPS2 or SPS1

MetaCyc:L-arginine degradation I (arginase pathway)
1. L-arginine amidinohydrolase (R00551), EC 3.5.3.1
   H2O, water + L-Arginine ⇌ L-Ornithine + Urea  (chloroplast)
   Genes: ARGAH2
   Note: Imported from aragem model, gpr from Uniprot
2. L-ornithine:2-oxo-acid aminotransferase (R00667), EC 2.6.1.13
   alpha-Ketoglutarate, 2-Oxoglutarate + L-Ornithine + H+, proton ⇌ Glutamate + L-glutamic  (chloroplast)
   Genes: GRMZM2G119583_T02.CDS or GRMZM2G119583_T01.CDS or GRMZM2G005973_T01.CDS
   Note: Evidence and GPR from Uniprot or BRENDA

MetaCyc:putrescine biosynthesis III
1. L-arginine amidinohydrolase (R00551), EC 3.5.3.1
   H2O, water + L-Arginine ⇌ L-Ornithine + Urea  (chloroplast)
   Genes: ARGAH2
   Note: Imported from aragem model, gpr from Uniprot

MetaCyc:CMP phosphorylation
1. ATP:CMP phosphotransferase (R00512), EC 2.7.4.14, 2.7.4.25
   Adenosine 5-triphosphate + Cytidine 5-monophosphate ⇌ Adenosine 5-diphosphate + CDP  (chloroplast)
   Genes: A0A699GDF5
   Note: Imported from aragem model, gpr from Uniprot

MetaCyc:salicylate biosynthesis I
1. chorismate hydroxymutase (R01717), EC 5.4.4.2
   2 H+, proton + Chorismate ⇌ Isochorismate  (chloroplast)
   Genes: ICS2 or EDS16

MetaCyc:salicylate biosynthesis II
1. chorismate hydroxymutase (R01717), EC 5.4.4.2
   2 H+, proton + Chorismate ⇌ Isochorismate  (chloroplast)
   Genes: ICS2 or EDS16

Salicylic acid biosynthesis
1. chorismate hydroxymutase (R01717), EC 5.4.4.2
   2 H+, proton + Chorismate ⇌ Isochorismate  (chloroplast)
   Genes: ICS2 or EDS16
2. Isochorismate transporter, precursor for SA production (Tr_IC)
   Isochorismate [chloroplast] → Isochorismate [cytosol]

MetaCyc:trehalose biosynthesis I
1. UDP-glucose:D-glucose-6-phosphate 1-alpha-D-glucosyltransferase (R00836), EC 2.4.1.15
   UDP-Glucose + D-Glucose 6-phosphate → Uridine diphosphate + H+, proton + alpha,alpha'-Trehalose 6-phosphate  (chloroplast)
   Genes: Potri.001G139500 or Potri.006G175500 or Potri.015G074000 or Potri.010G104500 or Potri.018G097700 or Potri.008G136500 or Potri.012G078500 or Potri.011G070900 or Potri.003G094500 or Potri.004G061500 or Potri.001G383600 or Potri.011G103900 or Potri.004G064600
   Note: Evidence and GPR from Uniprot or BRENDA
2. trehalose-6-phosphate phosphohydrolase (R02778), EC 3.1.3.12
   H2O, water + alpha,alpha'-Trehalose 6-phosphate → Orthophosphate + 2 H+, proton + alpha,alpha-Trehalose  (chloroplast)
   Genes: A0AAN7RLJ0
   Note: Imported from aragem model, gpr from Uniprot

MetaCyc:pyrimidine nucleobases salvage I
1. UMP:diphosphate phospho-alpha-D-ribosyltransferase (R00966), EC 2.4.2.9
   Diphosphate, Pyrophosphate + Uridine 5-phosphate ⇌ Uracil + 5-Phosphoribosyl 1-pyrophosphate  (chloroplast)
   Genes: UPP

MetaCyc:putrescine biosynthesis I
1. L-arginine carboxy-lyase (agmatine-forming) (R00566), EC 4.1.1.19
   L-Arginine → CO2, carbon dioxide + Agmatine  (chloroplast)
   Genes: ADC2 or ADC1
   Note: Imported from aragem model, gpr from Uniprot
2. agmatine amidinohydrolase (R01157), EC 3.5.3.11
   H2O, water + Agmatine → Urea + Putrescine  (chloroplast)
   Genes: ARGAH2
   Note: Imported from aragem model, gpr from Uniprot

MetaCyc:putrescine biosynthesis II
1. L-arginine carboxy-lyase (agmatine-forming) (R00566), EC 4.1.1.19
   L-Arginine → CO2, carbon dioxide + Agmatine  (chloroplast)
   Genes: ADC2 or ADC1
   Note: Imported from aragem model, gpr from Uniprot

MetaCyc:homocysteine and cysteine interconversion
1. O-succinyl-L-homoserine succinate-lyase (adding cysteine) (R03260), EC 2.5.1.48
   Cysteine + O-Succinyl-L-homoserine ⇌ Cystathionine + Succinate  (chloroplast)
   Note: Imported from aragem model, gpr from Uniprot
2. L-serine hydro-lyase (adding homocysteine; L-cystathionine-forming) (R01290), EC 4.2.1.22
   Serine + Homocysteine ⇌ H2O, water + Cystathionine  (chloroplast)
   Genes: GRMZM2G569855_T02.CDS or GRMZM2G155323_T02.CDS or GRMZM2G082185_T01.CDS or GRMZM2G569855_T01.CDS or GRMZM2G155323_T01.CDS
   Note: Evidence and GPR from Uniprot or BRENDA

MetaCyc:acetyl-CoA biosynthesis from citrate
1. acetyl-CoA:oxaloacetate C-acetyltransferase [(pro-S)-carboxymethyl-forming, ADP-phosphorylating] (R00352), EC 2.3.3.8
   Adenosine 5-triphosphate + Coenzyme A + Citrate → Adenosine 5-diphosphate + Orthophosphate + [FA0705] CoA 2:0 [Acetyl coenzyme A] + Oxaloacetate  (chloroplast)
   Note: Imported from aragem model, gpr from Uniprot

MetaCyc:sulfite oxidation IV (sulfite oxidase)
1. sulfite:oxygen oxidoreductase (R00533), EC 1.8.3.1
   H2O, water + O2, oxygen + Sulfite → Hydrogen peroxide + Sulfate  (chloroplast)
   Note: Imported from aragem model, gpr from Uniprot

MetaCyc:1D-myo-inositol hexakisphosphate biosynthesis III (Spirodela polyrrhiza)
1. 1D-myo-inositol-3-phosphate lyase (isomerizing) (R07324), EC 5.5.1.4
   D-Glucose 6-phosphate → 1D-myo-Inositol 3-phosphate  (chloroplast)
2. ATP:1D-myo-inositol 3-phosphotransferase; (R07279), EC 2.7.1.64
   Adenosine 5-triphosphate + H+, proton + myo-Inositol → Adenosine 5-diphosphate + 1D-myo-Inositol 3-phosphate  (chloroplast)
   Genes: unknown gene
   Note: Evidence and GPR from Uniprot or BRENDA

MetaCyc:pyrimidine deoxyribonucleosides salvage
1. deoxycytidine aminohydrolase (R02485), EC 3.5.4.5
   H2O, water + H+, proton + Deoxycytidine → Ammonia + Deoxyuridine  (chloroplast)
   Genes: Potri.006G150600 or Potri.018G066400
   Note: Evidence and GPR from Uniprot or BRENDA
2. ATP:deoxyuridine 5'-phosphotransferase (R02099), EC 2.7.1.145, 2.7.1.21
   Adenosine 5-triphosphate + H+, proton + Deoxyuridine → Adenosine 5-diphosphate + dUMP  (chloroplast)
   Note: Imported from aragem model, gpr from Uniprot

Benzoate degradation
1. acetaldehyde:NAD+ oxidoreductase (CoA-acetylating) (R00228), EC 1.2.1.10
   Nicotinamide adenine dinucleotide + Coenzyme A + Acetaldehyde ⇌ Nicotinamide adenine dinucleotide - reduced + [FA0705] CoA 2:0 [Acetyl coenzyme A] + H+, proton  (chloroplast)
   Note: Imported from aragem model, gpr from Uniprot

Degradation of aromatic compounds
1. acetaldehyde:NAD+ oxidoreductase (CoA-acetylating) (R00228), EC 1.2.1.10
   Nicotinamide adenine dinucleotide + Coenzyme A + Acetaldehyde ⇌ Nicotinamide adenine dinucleotide - reduced + [FA0705] CoA 2:0 [Acetyl coenzyme A] + H+, proton  (chloroplast)
   Note: Imported from aragem model, gpr from Uniprot

Dioxin degradation
1. acetaldehyde:NAD+ oxidoreductase (CoA-acetylating) (R00228), EC 1.2.1.10
   Nicotinamide adenine dinucleotide + Coenzyme A + Acetaldehyde ⇌ Nicotinamide adenine dinucleotide - reduced + [FA0705] CoA 2:0 [Acetyl coenzyme A] + H+, proton  (chloroplast)
   Note: Imported from aragem model, gpr from Uniprot

Xylene degradation
1. acetaldehyde:NAD+ oxidoreductase (CoA-acetylating) (R00228), EC 1.2.1.10
   Nicotinamide adenine dinucleotide + Coenzyme A + Acetaldehyde ⇌ Nicotinamide adenine dinucleotide - reduced + [FA0705] CoA 2:0 [Acetyl coenzyme A] + H+, proton  (chloroplast)
   Note: Imported from aragem model, gpr from Uniprot

Ascorbate and aldarate metabolism
1. glutathione:dehydroascorbate oxidoreductase (R01108), EC 1.8.5.1
   2 Glutathione + Dehydroascorbate → Ascorbate + Glutathione disulfide  (chloroplast)
   Genes: DHAR3
   Note: Imported from aragem model, gpr from Uniprot
2. L-ascorbate:oxygen oxidoreductase (R00068), EC 1.10.3.3
   O2, oxygen + 2 Ascorbate → 2 H2O, water + 2 Dehydroascorbate  (chloroplast)
   Note: Imported from aragem model, gpr from Uniprot

MetaCyc:L-glutamate degradation I
1. L-glutamate:NAD+ oxidoreductase (deaminating) (R00243), EC 1.4.1.14, 1.4.1.2, 1.4.1.3
   H2O, water + Nicotinamide adenine dinucleotide + Glutamate ⇌ Nicotinamide adenine dinucleotide - reduced + Ammonia + alpha-Ketoglutarate, 2-Oxoglutarate + H+, proton  (chloroplast)
   Genes: GLT1
   Note: Imported from aragem model, gpr from Uniprot

MetaCyc:phytochromobilin biosynthesis
1. protoheme,reduced ferredoxin:oxygen oxidoreductase (alpha-methene-oxidizing, hydroxylating) (R11579), EC 1.14.15.20
   3 O2, oxygen + 8 H+, proton + 6 Reduced ferredoxin + Heme → 3 H2O, water + 6 Oxidized ferredoxin + Fe2+ + CO + Biliverdin  (chloroplast)
   Genes: A0ABD1G529 or A0ABD1G539 or A0ABD1G567
   Note: Imported from aragem model, gpr from Uniprot
2. (3Z)-phytochromobilin:ferredoxin oxidoreductase (R03678), EC 1.3.7.4
   4 H+, proton + 2 Reduced ferredoxin + Biliverdin → 2 Oxidized ferredoxin + (3Z)-Phytochromobilin  (chloroplast)
   Genes: HY2
   Note: Evidence and GPR from Uniprot or BRENDA

Tryptophan metabolism
1. acetyl-CoA:aralkylamine N-acetyltransferase (R02911), EC 2.3.1.87
   [FA0705] CoA 2:0 [Acetyl coenzyme A] + Serotonin → Coenzyme A + N-Acetylserotonin  (chloroplast)
   Genes: NSI or AT1G26220
   Note: Imported from aragem model, gpr from Uniprot

MetaCyc:monoterpene biosynthesis
1. geranyl-diphosphate diphosphate-lyase [cyclizing; (4S)-limonene-forming] (R02013), EC 4.2.3.16
   Geranyl_diphosphate → Diphosphate, Pyrophosphate + (S)-Limonene  (chloroplast)
   Genes: A0A1D6LTV0
   Note: Imported from aragem model, gpr from Uniprot

Monoterpenoid biosynthesis
1. geranyl-diphosphate diphosphate-lyase [cyclizing; (4S)-limonene-forming] (R02013), EC 4.2.3.16
   Geranyl_diphosphate → Diphosphate, Pyrophosphate + (S)-Limonene  (chloroplast)
   Genes: A0A1D6LTV0
   Note: Imported from aragem model, gpr from Uniprot
2. geranyl-diphosphate diphosphate-lyase [(3S)-linalool-forming] (R07631), EC 4.2.3.25
   H2O, water + Geranyl_diphosphate → Diphosphate, Pyrophosphate + (+)-Linalool  (chloroplast)
   Genes: TPS14
   Note: Evidence and GPR from Uniprot or BRENDA

MetaCyc:ent-kaurene biosynthesis I
1. ent-copalyl-diphosphate diphosphate-lyase (R05092), EC 4.2.3.19
   ent-Copalyl diphosphate → Diphosphate, Pyrophosphate + 3 H+, proton + ent-Kaurene  (chloroplast)
   Genes: GA2
   Note: Imported from aragem model, gpr from Uniprot
2. ent-copalyl-diphosphate lyase (R02068), EC 5.5.1.13
   3 H+, proton + Geranylgeranyl_diphosphate → ent-Copalyl diphosphate  (chloroplast)
   Genes: GA1
   Note: Imported from aragem model, gpr from Uniprot

MetaCyc:D-serine degradation
1. R11100, EC 4.1.99.1, 4.1.99.2, 4.3.1.17, 4.3.3.8
   Dehydroalanine → 2-Iminopropanoate  (chloroplast)
   Genes: P25306
   Note: Evidence and GPR from Uniprot or BRENDA
2. 2-iminopropanoate aminohydrolase (R11099), EC 3.5.99.10, 4.1.99.1, 4.1.99.2, 4.3.1.17
   H2O, water + 2-Iminopropanoate → Ammonia + Pyruvate  (chloroplast)
   Genes: P25306
   Note: Evidence and GPR from Uniprot or BRENDA

MetaCyc:NADH repair (eukaryotes)
1. (6S)-6beta-hydroxy-1,4,5,6-tetrahydronicotinamide-adenine dinucleotide hydro-lyase (ATP-hydrolysing, NADH-forming) (R00129), EC 4.2.1.93
   Adenosine 5-triphosphate + (6S)-6beta-Hydroxy-1,4,5,6-tetrahydronicotinamide-adenine dinucleotide → Nicotinamide adenine dinucleotide - reduced + Adenosine 5-diphosphate + Orthophosphate + 3 H+, proton  (chloroplast)
   Genes: AT5G19150
   Note: Evidence and GPR from Uniprot or BRENDA

MetaCyc:NADPH repair (eukaryotes)
1. (6S)-6beta-hydroxy-1,4,5,6-tetrahydronicotinamide-adenine-dinucleotide-phosphate hydro-lyase (ATP-hydrolysing; NADPH-forming) (R10288), EC 4.2.1.93
   Adenosine 5-triphosphate + (6S)-6beta-Hydroxy-1,4,5,6-tetrahydronicotinamide-adenine dinucleotide phosphate → Nicotinamide adenine dinucleotide phosphate - reduced + Adenosine 5-diphosphate + Orthophosphate + H+, proton  (chloroplast)
   Genes: AT5G19150
   Note: Evidence and GPR from Uniprot or BRENDA

MetaCyc:L-methionine degradation I (to L-homocysteine)
1. ATP:L-methionine S-adenosyltransferase (R00177), EC 2.5.1.6
   H2O, water + Adenosine 5-triphosphate + L-Methionine → Orthophosphate + Diphosphate, Pyrophosphate + S-Adenosylmethionine  (chloroplast)
   Genes: GRMZM2G120302_T02.CDS or GRMZM2G120302_T01.CDS
   Note: Evidence and GPR from Uniprot or BRENDA
2. S-adenosyl-L-homocysteine hydrolase (R00192), EC 3.13.2.1
   H2O, water + Adenosylhomocysteine → Homocysteine + Adenosine  (chloroplast)
   Genes: Potri.001G320500 or Potri.017G059400
   Note: Evidence and GPR from Uniprot or BRENDA

MetaCyc:S-adenosyl-L-methionine biosynthesis
1. ATP:L-methionine S-adenosyltransferase (R00177), EC 2.5.1.6
   H2O, water + Adenosine 5-triphosphate + L-Methionine → Orthophosphate + Diphosphate, Pyrophosphate + S-Adenosylmethionine  (chloroplast)
   Genes: GRMZM2G120302_T02.CDS or GRMZM2G120302_T01.CDS
   Note: Evidence and GPR from Uniprot or BRENDA

MetaCyc:ethene biosynthesis I (plants)
1. ATP:L-methionine S-adenosyltransferase (R00177), EC 2.5.1.6
   H2O, water + Adenosine 5-triphosphate + L-Methionine → Orthophosphate + Diphosphate, Pyrophosphate + S-Adenosylmethionine  (chloroplast)
   Genes: GRMZM2G120302_T02.CDS or GRMZM2G120302_T01.CDS
   Note: Evidence and GPR from Uniprot or BRENDA

MetaCyc:adenine and adenosine salvage VI
1. ATP:adenosine 5'-phosphotransferase (R00185), EC 2.7.1.20
   Adenosine 5-triphosphate + Adenosine → Adenosine 5-diphosphate + Adenosine 5-monophosphate + H+, proton  (chloroplast)
   Genes: GRMZM2G144245_T01.CDS or GRMZM2G051842_T01.CDS or GRMZM2G171400_T01.CDS or GRMZM2G473104_T01.CDS or GRMZM2G072091_T01.CDS or GRMZM2G121128_T01.CDS or GRMZM2G051842_T02.CDS
   Note: Evidence and GPR from Uniprot or BRENDA

MetaCyc:UTP and CTP dephosphorylation I
1. cytidine-5'-monophosphate phosphohydrolase (R00511), EC 3.1.3.5, 3.1.3.91
   H2O, water + Cytidine 5-monophosphate → Orthophosphate + Cytidine  (chloroplast)
   Genes: GRMZM2G044819_T01.CDS or GRMZM2G044819_T02.CDS or GRMZM2G044819_T03.CDS
   Note: Evidence and GPR from Uniprot or BRENDA
2. uridine 5'-monophosphate phosphohydrolase (R00963), EC 3.1.3.5
   H2O, water + Uridine 5-phosphate → Orthophosphate + Uridine  (chloroplast)
   Genes: GRMZM2G044819_T01.CDS or GRMZM2G044819_T02.CDS or GRMZM2G044819_T03.CDS
   Note: Evidence and GPR from Uniprot or BRENDA

MetaCyc:adenosine nucleotides degradation I
1. AMP aminohydrolase (R00181), EC 3.5.4.17, 3.5.4.6
   H2O, water + Adenosine 5-monophosphate + H+, proton → Ammonia + Inosine 5-Monophosphate  (chloroplast)
   Genes: Potri.006G102000 or Potri.016G119300 or Potri.010G034800
   Note: Evidence and GPR from Uniprot or BRENDA
2. IMP:NAD+ oxidoreductase (R01130), EC 1.1.1.205
   H2O, water + Nicotinamide adenine dinucleotide + H+, proton + Inosine 5-Monophosphate ⇌ Nicotinamide adenine dinucleotide - reduced + Xanthosine 5'-phosphate  (chloroplast)
   Genes: GRMZM2G035042_T01.CDS
   Note: Evidence and GPR from Uniprot or BRENDA

MetaCyc:guanosine nucleotides degradation I
1. guanosine 5'-monophosphate phosphohydrolase (R01227), EC 3.1.3.5
   H2O, water + GMP → Orthophosphate + 2 H+, proton + Guanosine  (chloroplast)
   Genes: GRMZM2G044819_T01.CDS or GRMZM2G044819_T02.CDS or GRMZM2G044819_T03.CDS
   Note: Evidence and GPR from Uniprot or BRENDA

MetaCyc:guanosine nucleotides degradation II
1. guanosine 5'-monophosphate phosphohydrolase (R01227), EC 3.1.3.5
   H2O, water + GMP → Orthophosphate + 2 H+, proton + Guanosine  (chloroplast)
   Genes: GRMZM2G044819_T01.CDS or GRMZM2G044819_T02.CDS or GRMZM2G044819_T03.CDS
   Note: Evidence and GPR from Uniprot or BRENDA

MetaCyc:hexaprenyl diphosphate biosynthesis
1. (2E,6E)-farnesyl-diphosphate:isopentenyl-diphosphate farnesyltranstransferase (adding 3 isopentenyl units) (R09245), EC 2.5.1.83
   3 H+, proton + 3 [PR0101] Isopentenyl_diphosphate + [PR010301] trans_trans-Farnesyl_diphosphate → 3 Diphosphate, Pyrophosphate + all-trans-Hexaprenyl diphosphate  (chloroplast)
   Genes: GRMZM2G112728_T05.CDS or GRMZM2G163809_T05.CDS or GRMZM2G112728_T03.CDS or GRMZM2G115077_T01.CDS or GRMZM2G112728_T01.CDS or GRMZM2G163809_T03.CDS or GRMZM2G163809_T06.CDS or GRMZM2G112728_T06.CDS or GRMZM2G112728_T04.CDS or GRMZM2G163809_T04.CDS or GRMZM2G112728_T02.CDS or GRMZM2G163809_T01.CDS or GRMZM2G163809_T02.CDS
   Note: Evidence and GPR from Uniprot or BRENDA

MetaCyc:heptaprenyl diphosphate biosynthesis
1. (2E,6E)-farnesyl-diphosphate:isopentenyl-diphosphate farnesyltranstransferase (adding 4 isopentenyl units) (R09247), EC 2.5.1.30
   3 H+, proton + 4 [PR0101] Isopentenyl_diphosphate + [PR010301] trans_trans-Farnesyl_diphosphate → 4 Diphosphate, Pyrophosphate + all-trans-Heptaprenyl diphosphate  (chloroplast)
   Genes: GRMZM2G112728_T05.CDS or GRMZM2G163809_T05.CDS or GRMZM2G112728_T03.CDS or GRMZM2G115077_T01.CDS or GRMZM2G112728_T01.CDS or GRMZM2G163809_T03.CDS or GRMZM2G163809_T06.CDS or GRMZM2G112728_T06.CDS or GRMZM2G112728_T04.CDS or GRMZM2G163809_T04.CDS or GRMZM2G112728_T02.CDS or GRMZM2G163809_T01.CDS or GRMZM2G163809_T02.CDS
   Note: Evidence and GPR from Uniprot or BRENDA

MetaCyc:plastoquinol-9 biosynthesis I
1. 4-hydroxyphenylpyruvate:oxygen oxidoreductase (hydroxylating,decarboxylating); 1.13.11.27 (R02521)
   O2, oxygen + 3-(4-Hydroxyphenyl)pyruvate → CO2, carbon dioxide + Homogentisate  (chloroplast)
   Genes: PDS1

MetaCyc:octaprenyl diphosphate biosynthesis
1. (2E,6E)-farnesyl-diphosphate:isopentenyl-diphosphate farnesyltranstransferase (adding 5 isopentenyl units) (R09248), EC 2.5.1.90
   3 H+, proton + 5 [PR0101] Isopentenyl_diphosphate + [PR010301] trans_trans-Farnesyl_diphosphate → 5 Diphosphate, Pyrophosphate + all-trans-Octaprenyl diphosphate  (chloroplast)
   Genes: GRMZM2G112728_T05.CDS or GRMZM2G163809_T05.CDS or GRMZM2G112728_T03.CDS or GRMZM2G115077_T01.CDS or GRMZM2G112728_T01.CDS or GRMZM2G163809_T03.CDS or GRMZM2G163809_T06.CDS or GRMZM2G112728_T06.CDS or GRMZM2G112728_T04.CDS or GRMZM2G163809_T04.CDS or GRMZM2G112728_T02.CDS or GRMZM2G163809_T01.CDS or GRMZM2G163809_T02.CDS
   Note: Evidence and GPR from Uniprot or BRENDA

MetaCyc:pyrimidine deoxyribonucleotides dephosphorylation
1. dUTP nucleotidohydrolase (R02100), EC 3.6.1.23
   H2O, water + H+, proton + dUTP → Diphosphate, Pyrophosphate + dUMP  (chloroplast)
   Genes: unknown gene
   Note: Evidence and GPR from Uniprot or BRENDA

MetaCyc:pyrimidine ribonucleosides salvage II
1. cytidine aminohydrolase (R01878), EC 3.5.4.5
   H2O, water + H+, proton + Cytidine → Ammonia + Uridine  (chloroplast)
   Genes: Potri.006G150600 or Potri.018G066400
   Note: Evidence and GPR from Uniprot or BRENDA

MetaCyc:urea degradation II
1. urea amidohydrolase (R00131), EC 3.5.1.5
   H2O, water + 2 H+, proton + Urea → CO2, carbon dioxide + 2 Ammonia  (chloroplast)
   Genes: Potri.008G177900
   Note: Evidence and GPR from Uniprot or BRENDA

MetaCyc:pseudouridine degradation
1. ATP:pseudouridine 5'-phosphotransferase (R03315), EC 2.7.1.83
   Adenosine 5-triphosphate + H+, proton + Pseudouridine → Adenosine 5-diphosphate + Pseudouridine 5'-phosphate  (chloroplast)
   Genes: Potri.004G151600 or Potri.004G152100
   Note: Evidence and GPR from Uniprot or BRENDA
2. uracil hydro-lyase (adding D-ribose 5-phosphate;pseudouridine-5'-phosphate-forming) (R01055), EC 4.2.1.70
   2 H+, proton + Uracil + D-Ribose 5-phosphate ⇌ H2O, water + Pseudouridine 5'-phosphate  (chloroplast)
   Genes: Potri.013G154200 or Potri.009G048600 or Potri.002G014366 or Potri.005G199300 or Potri.002G014432 or Potri.005G247000 or Potri.001G254001
   Note: Evidence and GPR from Uniprot or BRENDA

MetaCyc:GDP-L-fucose biosynthesis I (from GDP-D-mannose)
1. GDP-alpha-D-mannose 4,6-hydro-lyase (GDP-4-dehydro-alpha-D-rhamnose-forming); (R00888), EC 4.2.1.47
   GDP-mannose → H2O, water + GDP-4-dehydro-6-deoxy-D-mannose  (chloroplast)
   Genes: Potri.005G116200 or Potri.007G013900 or GMD1
   Note: Evidence and GPR from Uniprot or BRENDA

MetaCyc:L-asparagine degradation I
1. L-asparagine amidohydrolase (R00485), EC 3.5.1.1, 3.5.1.38, 3.5.5.4
   H2O, water + L-Asparagine → Ammonia + Aspartate  (chloroplast)
   Genes: Potri.004G199600 or Potri.006G207700 or Potri.009G161001 or Potri.016G074200 or Potri.002G122900 or Potri.014G080600 or Potri.012G063400 or Potri.014G022900
   Note: Evidence and GPR from Uniprot or BRENDA

MetaCyc:guanine and guanosine salvage III
1. ATP:guanosine 5'-phosphotransferase (R01228), EC 2.7.1.73
   Adenosine 5-triphosphate + H+, proton + Guanosine → Adenosine 5-diphosphate + GMP  (chloroplast)
   Note: Evidence and GPR from Uniprot or BRENDA

MetaCyc:4-aminobutanoate degradation I
1. succinate-semialdehyde:NAD+ oxidoreductase (R00713), EC 1.2.1.16, 1.2.1.24
   H2O, water + Nicotinamide adenine dinucleotide + Succinate semialdehyde → Nicotinamide adenine dinucleotide - reduced + H+, proton + Succinate  (chloroplast)
   Genes: Potri.016G102000 or Potri.010G174000 or Potri.008G081900
   Note: Evidence and GPR from Uniprot or BRENDA
2. 4-aminobutanoate:2-oxoglutarate aminotransferase (R01648), EC 2.6.1.19
   alpha-Ketoglutarate, 2-Oxoglutarate + H+, proton + 4-Aminobutanoate ⇌ Glutamate + Succinate semialdehyde  (chloroplast)
   Genes: Potri.016G018500 or Potri.006G020900
   Note: Evidence and GPR from Uniprot or BRENDA

MetaCyc:4-aminobutanoate degradation IV
1. succinate-semialdehyde:NAD+ oxidoreductase (R00713), EC 1.2.1.16, 1.2.1.24
   H2O, water + Nicotinamide adenine dinucleotide + Succinate semialdehyde → Nicotinamide adenine dinucleotide - reduced + H+, proton + Succinate  (chloroplast)
   Genes: Potri.016G102000 or Potri.010G174000 or Potri.008G081900
   Note: Evidence and GPR from Uniprot or BRENDA

Tyrosine metabolism
1. succinate-semialdehyde:NAD+ oxidoreductase (R00713), EC 1.2.1.16, 1.2.1.24
   H2O, water + Nicotinamide adenine dinucleotide + Succinate semialdehyde → Nicotinamide adenine dinucleotide - reduced + H+, proton + Succinate  (chloroplast)
   Genes: Potri.016G102000 or Potri.010G174000 or Potri.008G081900
   Note: Evidence and GPR from Uniprot or BRENDA

MetaCyc:cyanide degradation
1. L-cysteine hydrogen-sulfide-lyase (adding HCN) (R03524), EC 4.4.1.9
   Cysteine + Hydrogen cyanide ⇌ H+, proton + Hydrosulfide + 3-Cyano-L-alanine  (chloroplast)
   Genes: Potri.002G160800 or Potri.014G086300
   Note: Evidence and GPR from Uniprot or BRENDA

MetaCyc:cyanide detoxification I
1. L-cysteine hydrogen-sulfide-lyase (adding HCN) (R03524), EC 4.4.1.9
   Cysteine + Hydrogen cyanide ⇌ H+, proton + Hydrosulfide + 3-Cyano-L-alanine  (chloroplast)
   Genes: Potri.002G160800 or Potri.014G086300
   Note: Evidence and GPR from Uniprot or BRENDA
2. L-asparagine hydro-lyase (3-cyanoalanine-forming) (R01267), EC 3.5.5.4, 4.2.1.65
   H2O, water + 3-Cyano-L-alanine → L-Asparagine  (chloroplast)
   Genes: Potri.004G199600 or Potri.006G207700 or Potri.009G161001 or Potri.016G074200
   Note: Evidence and GPR from Uniprot or BRENDA

MetaCyc:D-mannose degradation I
1. D-mannose-6-phosphate aldose-ketose-isomerase (R00772), EC 5.3.1.8
   2 H+, proton + D-Mannose 6-phosphate ⇌ D-Fructose 6-phosphate  (chloroplast)
   Genes: Potri.004G099100 or Potri.017G115500
   Note: Evidence and GPR from Uniprot or BRENDA

MetaCyc:mannitol biosynthesis
1. D-mannose-6-phosphate aldose-ketose-isomerase (R00772), EC 5.3.1.8
   2 H+, proton + D-Mannose 6-phosphate ⇌ D-Fructose 6-phosphate  (chloroplast)
   Genes: Potri.004G099100 or Potri.017G115500
   Note: Evidence and GPR from Uniprot or BRENDA

MetaCyc:mannitol degradation II
1. D-mannose-6-phosphate aldose-ketose-isomerase (R00772), EC 5.3.1.8
   2 H+, proton + D-Mannose 6-phosphate ⇌ D-Fructose 6-phosphate  (chloroplast)
   Genes: Potri.004G099100 or Potri.017G115500
   Note: Evidence and GPR from Uniprot or BRENDA

MetaCyc:glycerol degradation I
1. ATP:glycerol 3-phosphotransferase (R00847), EC 2.7.1.30
   Adenosine 5-triphosphate + Glycerol ⇌ Adenosine 5-diphosphate + H+, proton + sn-Glycerol 3-phosphate  (chloroplast)
   Genes: Potri.009G122300 or Potri.003G030900
   Note: Evidence and GPR from Uniprot or BRENDA

MetaCyc:L-serine biosynthesis II
1. L-serine:pyruvate aminotransferase (R00585), EC 2.6.1.51
   Pyruvate + Serine + H+, proton ⇌ L-Alanine + Hydroxypyruvate  (chloroplast)
   Genes: Potri.001G253300 or Potri.009G047700
   Note: Evidence and GPR from Uniprot or BRENDA

MetaCyc:glycine biosynthesis
1. L-threonine acetaldehyde-lyase (glycine-forming) (R00751), EC 4.1.2.48, 4.1.2.5
   L-Threonine ⇌ Glycine + Acetaldehyde  (chloroplast)
   Genes: Potri.013G046400 or Potri.019G018500
   Note: Evidence and GPR from Uniprot or BRENDA

Propanoate metabolism
1. malonyl-CoA carboxy-lyase (acetyl-CoA-forming) (R00233), EC 4.1.1.9
   H+, proton + [FA0705] CoA 3:1;O2 [Malonyl-Coenzyme A] → CO2, carbon dioxide + [FA0705] CoA 2:0 [Acetyl coenzyme A]  (chloroplast)
   Genes: Potri.004G005500 or Potri.011G010400
   Note: Evidence and GPR from Uniprot or BRENDA